One subsystem of AGORA2 Cutibacterium acnes SK187, a genome-scale metabolic model of Cutibacterium acnes SK187, version 2.01: 3 reactions and 4 genes.

1. Glucosyltransferase IV, reversible, EC 2.4.1.-
   phosphate + Sucrose <-> D-Fructose + D-Glucose 1-phosphate  (cytosol)
   Genes: HMPREF1034_RS06555
   MetaNetX MNXR79288

2. D-glycero-D-manno-heptose 1,7-bisphosphate phosphatase, EC 3.1.3.82, 3.1.3.83
   D-Glycero-D-manno-heptose 1,7-bisphosphate + H2O -> D-Glycero-D-manno-heptose 1-phosphate + phosphate  (cytosol)
   Genes: WP_032496928.1
   MetaNetX MNXR2786

3. 3-deoxy-manno-octulosonate cytidylyltransferase, EC 2.7.7.38
   CTP + 3-Deoxy-D-manno-2-octulosonate -> CMP-3-deoxy-D-manno-octulosonate + Diphosphate  (cytosol)
   Genes: HMPREF1034_RS00590 or WP_002516978.1
   MetaNetX MNXR69298

Subsystem: Lipopolysaccharide biosynthesis